# De Novo Triacylglycerol Biosynthesis TG(18:4(6Z,9Z,12Z,15Z)/20:1(11Z)/22:2(13Z,16Z)) (SMP0091329, PW092349)

Organism: Rattus norvegicus
Category: Metabolic

## Summary
A triglyceride (TG, triacylglycerol, TAG, or triacylglyceride) is an ester derived from glycerol and three fatty acids. Triglycerides are the main constituents of body fat in humans and other animals, as well as vegetable fat. They are also present in the blood to enable the bidirectional transference of adipose fat and blood glucose from the liver, and are a major component of human skin oils (Wikipedia). De novo biosynthesis of triglycerides is also known as the phosphatidic acid pathway, and it is mainly associated with the liver and adipose tissue. All membrane-localized enzymes are coloured dark green in the image. First, dihydroxyacetone phosphate (or glycerone phosphate) from glycolysis is used by the cytosolic enzyme glycerol-3-phosphate dehydrogenase [NAD(+)] to synthesize sn-glycerol 3-phosphate. Second, the mitochondrial outer membrane enzyme glycerol-3-phosphate acyltransferase esterifies an acyl-group to the sn-1 position of sn-glycerol 3-phosphate to form 1-acyl-sn-glycerol 3-phosphate (lysophosphatidic acid or LPA). The next three steps are localized to the endoplasmic reticulum membrane. The enzyme 1-acyl-sn-glycerol-3-phosphate acyltransferase converts LPA into phosphatidic acid (1,2-diacyl-sn-glycerol 3-phosphate) by esterifying an acyl-group to the sn-2 position of the glycerol backbone. Next, magnesium-dependent phosphatidate phosphatase catalyzes the conversion of phosphatidic acid into diacylglycerol. Last, the enzyme diacylglycerol O-acyltransferase synthesizes triacylglycerol from diacylglycerol and a fatty acyl-CoA.

## Steps
1. NADH + Dihydroxyacetone phosphate + Hydrogen Ion => NAD + Glycerol 3-phosphate; catalysed by Glycerol-3-phosphate dehydrogenase [NAD(+)], cytoplasmic (Gpd1l)
2. Glycerol 3-phosphate + Stearidonoyl-CoA => Coenzyme A + LPA(18:4(6Z,9Z,12Z,15Z)/0:0); catalysed by Glycerol-3-phosphate acyltransferase 2, mitochondrial (Gpat2)
3. Transport: LPA(18:4(6Z,9Z,12Z,15Z)/0:0) [Mitochondrial Outer Membrane] => LPA(18:4(6Z,9Z,12Z,15Z)/0:0) [Endoplasmic Reticulum Membrane]
4. Gondoyl-CoA + LPA(18:4(6Z,9Z,12Z,15Z)/0:0) => Coenzyme A + PA(18:4(6Z,9Z,12Z,15Z)/20:1(11Z)); catalysed by 1-acylglycerol-3-phosphate O-acyltransferase 1
5. Water + PA(18:4(6Z,9Z,12Z,15Z)/20:1(11Z)) => DG(18:4(6Z,9Z,12Z,15Z)/20:1(11Z)/0:0) + Phosphate; catalysed by Lipin 2
6. DG(18:4(6Z,9Z,12Z,15Z)/20:1(11Z)/0:0) + Docosadienoyl-CoA => Coenzyme A + TG(18:4(6Z,9Z,12Z,15Z)/20:1(11Z)/22:2(13Z,16Z)); catalysed by Diacylglycerol O-acyltransferase (Dgat1)

## Linked pathways
Glycolysis via Dihydroxyacetone phosphate

## Proteins
Glycerol-3-phosphate dehydrogenase [NAD(+)] (Gpd1l, D3ZAP9); Glycerol-3-phosphate acyltransferase 2, mitochondrial (Gpat2, D3ZI76); 1-acylglycerol-3-phosphate O-acyltransferase 1; Lipin 2; Diacylglycerol O-acyltransferase 1 (Dgat1, Q9ERM3)

## Metabolites
Coenzyme A; DG(18:4(6Z,9Z,12Z,15Z)/20:1(11Z)/0:0); Dihydroxyacetone phosphate; Docosadienoyl-CoA; Glycerol 3-phosphate; Gondoyl-CoA; Hydrogen Ion; LPA(18:4(6Z,9Z,12Z,15Z)/0:0); NAD; NADH; PA(18:4(6Z,9Z,12Z,15Z)/20:1(11Z)); Phosphate; Stearidonoyl-CoA; TG(18:4(6Z,9Z,12Z,15Z)/20:1(11Z)/22:2(13Z,16Z)); Water